Published model iWV1314: Reactions with no subsystem (part 8 of 9)
Organism: an organism that the file does not name
1868 reactions and 1206 genes.

reaction | equation | compartment | EC | gene rule | PMID
r1337: Long-chain-fatty-acid-CoA ligase | ATP_C10H16N5O13P3 + oleic acid_C18H34O2 + coenzyme A_C21H36N7O16P3S => AMP_C10H14N5O7P + oleoyl-CoA_C39H68N7O17P3S + H2O_H2O + diphosphate_H4O7P2 | cytosol | - | AO090038000487 | -
r1702: 4-phosphopantetheinyl transferase | coenzyme A_C21H36N7O16P3S => acyl-carrier protein_HSR + adenosine 3',5'-bisphosphate_C10H15N5O10P2 | cytosol | - | AO090206000106 | -
r660: 3(2,5)-bisphosphate nucleotidase | adenosine 3',5'-bisphosphate_C10H15N5O10P2 => AMP_C10H14N5O7P + phosphate_H3O4P | cytosol | - | AO090001000584 | -
r661: Inositol monophosphatase | adenosine 3',5'-bisphosphate_C10H15N5O10P2 => AMP_C10H14N5O7P + phosphate_H3O4P | cytosol | - | AO090206000077 | -
r662: 3(2,5)-bisphosphate nucleotidase | adenosine 3',5'-bisphosphate_C10H15N5O10P2 => AMP_C10H14N5O7P + phosphate_H3O4P | cytosol | - | AO090011000904 | -
r1789: 6-carboxyhexanoate-CoA ligase | pimelate_C7H12O4 + ATP_C10H16N5O13P3 + coenzyme A_C21H36N7O16P3S => AMP_C10H14N5O7P + pimeloyl-CoA_C28H46N7O19P3S + diphosphate_H4O7P2 | cytosol | - | - | -
r1790: 8-amino-7-oxononanoate synthase | L-alanine_C3H7NO2 + pimeloyl-CoA_C28H46N7O19P3S => 8-amino-7-oxononanoate_C9H17NO3 + CO2_CO2 + coenzyme A_C21H36N7O16P3S | cytosol | - | AO090009000589 | -
r1864: 4-coumarate-CoA ligase | trans-4-coumarate_C9H8O3 + ATP_C10H16N5O13P3 + coenzyme A_C21H36N7O16P3S => 4-coumaroyl-CoA_C30H42N7O18P3S + AMP_C10H14N5O7P + diphosphate_H4O7P2 | cytosol | - | AO090102000033 | -
r1867: Naringenin-chalcone synthase | 4-coumaroyl-CoA_C30H42N7O18P3S + 3 malonyl-CoA_C24H38N7O19P3S => 3 CO2_CO2 + 4 coenzyme A_C21H36N7O16P3S + 2',4,4',6'-tetrahydroxychalcone_C15H12O5 | cytosol | - | AO090124000040 | -
r1865: 4-coumarate-CoA ligase | trans-4-coumarate_C9H8O3 + ATP_C10H16N5O13P3 + coenzyme A_C21H36N7O16P3S => 4-coumaroyl-CoA_C30H42N7O18P3S + AMP_C10H14N5O7P + diphosphate_H4O7P2 | cytosol | - | AO090102000165 | -
r1868: Naringenin-chalcone synthase | 4-coumaroyl-CoA_C30H42N7O18P3S + 3 malonyl-CoA_C24H38N7O19P3S => 3 CO2_CO2 + 4 coenzyme A_C21H36N7O16P3S + 2',4,4',6'-tetrahydroxychalcone_C15H12O5 | cytosol | - | AO090701000566 | -
r1866: 4-coumarate-CoA ligase | trans-4-coumarate_C9H8O3 + ATP_C10H16N5O13P3 + coenzyme A_C21H36N7O16P3S => 4-coumaroyl-CoA_C30H42N7O18P3S + AMP_C10H14N5O7P + diphosphate_H4O7P2 | cytosol | - | AO090120000376 | -
r1869: Chalcone isomerase | 2',4,4',6'-tetrahydroxychalcone_C15H12O5 => naringenin_C15H12O5 | cytosol | - | - | -
r1870: Flavonoid 3-monooxygenase | NADPH_C21H30N7O17P3 + naringenin_C15H12O5 + oxygen => eriodictyol_C15H12O6 + H2O_H2O + NADP(+)_C21H28N7O17P3 | cytosol | - | AO090005001560 | -
r1871: 2-hydroxyisoflavone reductase | naringenin_C15H12O5 => ferreirin_C16H14O6 | cytosol | - | AO090166000121 | -
r1872: 2-hydroxyisoflavone reductase | naringenin_C15H12O5 => vestine | cytosol | - | AO090166000121 | -
r1791: 8-amino-7-oxononanoate synthase | L-alanine_C3H7NO2 + pimeloyl-CoA_C28H46N7O19P3S => 8-amino-7-oxononanoate_C9H17NO3 + CO2_CO2 + coenzyme A_C21H36N7O16P3S | cytosol | - | AO090038000549 | -
r1772: P-hydroxybenzoate hydroxylase | 4-hydroxybenzoate_C7H6O3 + NADPH_C21H30N7O17P3 + oxygen => H2O_H2O + NADP(+)_C21H28N7O17P3 + 3,4-dihydroxybenzoate_C7H6O4 | cytosol | - | ZY080692 | -
r1776: 5-amino-6-(5-phosphoribosylamino)uracil reductase | 5-amino-6-(5-phosphoribosylamino)uracil_C9H15N4O9P + NADPH_C21H30N7O17P3 => 5-amino-6-(5'-phosphoribitylamino)uracil_C9H17N4O9P + NADP(+)_C21H28N7O17P3 | cytosol | - | AO090206000013 | -
r1817: Norsolorinic acid reductase | NADPH_C21H30N7O17P3 + norsolorinic acid => averantin + NADP(+)_C21H28N7O17P3 | cytosol | - | AO090026000011 | -
r1820: cytochrome P450 monooxygenase | averantin + NADPH_C21H30N7O17P3 + oxygen => H2O_H2O + 5-hydroxyaverantin + NADP(+)_C21H28N7O17P3 | cytosol | - | AO090026000021 | -
r1821: cytochrome P450 monooxygenase | averantin + NADPH_C21H30N7O17P3 + oxygen => H2O_H2O + 5-hydroxyaverantin + NADP(+)_C21H28N7O17P3 | cytosol | - | ZY006677 | -
r1822: Sterigmatocystin biosynthesis monooxygenase | averantin + NADPH_C21H30N7O17P3 + oxygen => H2O_H2O + 5-hydroxyaverantin + NADP(+)_C21H28N7O17P3 | cytosol | - | AO090026000030 | -
r1823: Sterigmatocystin biosynthesis P450 monooxygenase | averantin + NADPH_C21H30N7O17P3 + oxygen => H2O_H2O + 5-hydroxyaverantin + NADP(+)_C21H28N7O17P3 | cytosol | - | AO090026000020 | -
r1818: Norsolorinic acid reductase | NADPH_C21H30N7O17P3 + norsolorinic acid => averantin + NADP(+)_C21H28N7O17P3 | cytosol | - | AO090026000018 | -
r1819: Norsolorinic acid reductase | NADPH_C21H30N7O17P3 + norsolorinic acid => averantin + NADP(+)_C21H28N7O17P3 | cytosol | - | AO090026000010 | -
r1010: Glutathione S-transferase | glutathione_C10H17N3O6S + RX => HX + oxidized glutathione_C20H32N6O12S2 | cytosol | - | AO090103000149 | -
r1011: Glutathione S-transferase | glutathione_C10H17N3O6S + RX => HX + oxidized glutathione_C20H32N6O12S2 | cytosol | - | AO090103000485 | -
r1012: Glutathione S-transferase | glutathione_C10H17N3O6S + RX => HX + oxidized glutathione_C20H32N6O12S2 | cytosol | - | AO090102000005 | -
r1013: Glutathione S-transferase | glutathione_C10H17N3O6S + RX => HX + oxidized glutathione_C20H32N6O12S2 | cytosol | - | AO090003001039 | -
r1014: Glutathione S-transferase | glutathione_C10H17N3O6S + RX => HX + oxidized glutathione_C20H32N6O12S2 | cytosol | - | AO090103000134 | -
r1015: Glutathione S-transferase | glutathione_C10H17N3O6S + RX => HX + oxidized glutathione_C20H32N6O12S2 | cytosol | - | AO090102000478 | -
r1016: Glutathione S-transferase | glutathione_C10H17N3O6S + RX => HX + oxidized glutathione_C20H32N6O12S2 | cytosol | - | AO090012000378 | -
r1017: Glutathione S-transferase | glutathione_C10H17N3O6S + RX => HX + oxidized glutathione_C20H32N6O12S2 | cytosol | - | AO090012000112 | -
r1018: Glutathione S-transferase | glutathione_C10H17N3O6S + RX => HX + oxidized glutathione_C20H32N6O12S2 | cytosol | - | AO090023000353 | -
r1019: Glutathione S-transferase | glutathione_C10H17N3O6S + RX => HX + oxidized glutathione_C20H32N6O12S2 | cytosol | - | ZY087096 | -
r1499: Glycerol-3-phosphate acyltransferase | acyl-[acp] (for phospholipids) + glycerone phosphate_C3H7O6P => acyl-carrier protein_HSR + acylglycerone phosphates | cytosol | - | AO090701000835 | -
r868: Cystathionine gamma-lyase | L-cystathionine_C7H14N2O4S => L-cysteine_C3H7NO2S + NH3_H3N + 2-oxobutanoate_C4H6O3 | cytosol | - | AO090103000051 | -
r846: Cystathionine gamma-synthase | L-cysteine_C3H7NO2S + O-phospho-L-homoserine_C4H10NO6P => L-cystathionine_C7H14N2O4S + succinate_C4H6O4 | cytosol | - | AO090003001113 | -
r869: Cystathionine gamma-lyase | L-cystathionine_C7H14N2O4S => L-cysteine_C3H7NO2S + NH3_H3N + 2-oxobutanoate_C4H6O3 | cytosol | - | AO090011000323 | -
r865: Cystathionine gamma-synthase | L-cysteine_C3H7NO2S + O-succinyl-L-homoserine_C8H13NO6 => L-cystathionine_C7H14N2O4S + succinate_C4H6O4 | cytosol | - | AO090020000019 | -
r866: Cystathionine gamma-synthase | L-cysteine_C3H7NO2S + O-succinyl-L-homoserine_C8H13NO6 => L-cystathionine_C7H14N2O4S + succinate_C4H6O4 | cytosol | - | AO090003001113 | -
r1805: N-(5-Amino-5-carboxypentanoyl)-L-cysteinyl-D-valine synthase | L-2-aminoadipate_C6H11NO4 + 3 ATP_C10H16N5O13P3 + L-cysteine_C3H7NO2S + L-valine_C5H11NO2 => 3 AMP_C10H14N5O7P + N-[L-5-amino-5-carboxypentanoyl]-L-cysteinyl-D-valine_C14H25N3O6S + 3 diphosphate_H4O7P2 | cytosol | - | AO090038000543 | -
r1806: Isopenicillin-N synthase | N-[L-5-amino-5-carboxypentanoyl]-L-cysteinyl-D-valine_C14H25N3O6S + oxygen => 2 H2O_H2O + isopenicillin N_C14H21N3O6S | cytosol | - | AO090038000544 | -
r1808: Isopenicillin N-CoA epimerase | isopenicillin N_C14H21N3O6S => penicillin N_C14H21N3O6S | cytosol | - | AO090102000584 | -
r898: Kynureninase | L-kynurenine_C10H12N2O3 => L-alanine_C3H7NO2 + anthranilate_C7H7NO2 | cytosol | - | AO090003001247 | -
r891: Tryptophan 2,3-dioxygenase | oxygen + L-tryptophan_C11H12N2O2 => L-formylkynurenine_C11H12N2O4 | cytosol | - | AO090003001248 | -
r892: Aromatic-L-amino-acid decarboxylase | L-tryptophan_C11H12N2O2 => CO2_CO2 + tryptamine_C10H12N2 | cytosol | - | AO090038000057 | -
r893: Aromatic-L-amino-acid decarboxylase | L-tryptophan_C11H12N2O2 => CO2_CO2 + tryptamine_C10H12N2 | cytosol | - | AO090038000010 | -
r894: Aromatic-L-amino-acid decarboxylase | L-tryptophan_C11H12N2O2 => CO2_CO2 + tryptamine_C10H12N2 | cytosol | - | ZY093903 | -
r895: Aromatic-L-amino-acid decarboxylase | L-tryptophan_C11H12N2O2 => CO2_CO2 + tryptamine_C10H12N2 | cytosol | - | ZY087560 | -
r962: Tryptophan-tRNA synthetase | ATP_C10H16N5O13P3 + transfer RNA + L-tryptophan_C11H12N2O2 => AMP_C10H14N5O7P + diphosphate_H4O7P2 + L-tryptophanyl-tRNA(Trp) | cytosol | - | AO090012000399 | -
r907: Chorismate mutase | chorismate_C10H10O6 => prephenate_C10H10O6 | cytosol | - | AO090120000438 | -
r910: Prephenate dehydratase | prephenate_C10H10O6 => CO2_CO2 + keto-phenylpyruvate_C9H8O3 | cytosol | - | AO090009000693 | -
r1680: Para-aminobenzoate synthase | chorismate_C10H10O6 + L-glutamine_C5H10N2O3 => 4-amino-4-deoxychorismate_C10H11NO5 + L-glutamate_C5H9NO4 | cytosol | - | AO090701000057 | -
r1681: Aminodeoxychorismate lyase | 4-amino-4-deoxychorismate_C10H11NO5 => 4-aminobenzoate_C7H7NO2 + pyruvate_C3H4O3 | cytosol | - | - | -
r1675: Dihydroneopterin aldolase | (2-amino-4-hydroxy-7,8-dihydropteridin-6-yl)methyl trihydrogen diphosphate_C7H11N5O8P2 + 4-aminobenzoate_C7H7NO2 => dihydropteroate_C14H14N6O3 + diphosphate_H4O7P2 | cytosol | - | AO090011000651 | -
r1676: Dihydroneopterin aldolase | 2-amino-6-(hydroxymethyl)-7,8-dihydropteridin-4-ol_C7H9N5O2 + 4-aminobenzoate_C7H7NO2 => dihydropteroate_C14H14N6O3 | cytosol | - | AO090011000651 | -
r1761: Chorismate pyruvate lyase | chorismate_C10H10O6 => 4-hydroxybenzoate_C7H6O3 + pyruvate_C3H4O3 | cytosol | - | - | -
r1762: 4-hydroxybenzoate octaprenyltransferase | 4-hydroxybenzoate_C7H6O3 + octaprenyl diphosphate_C40H68O7P2 => 4-hydroxy-3-octaprenylbenzoate_C47H70O3 + diphosphate_H4O7P2 | cytosol | - | AO090023001001 | -
r1763: 3-octaprenyl-4-hydroxybenzoate carboxy-lyase | 4-hydroxy-3-octaprenylbenzoate_C47H70O3 => 2-octaprenylphenol_C46H70O + CO2_CO2 | cytosol | - | AO090001000093 | -
r1766: 2-octaprenylphenol hydroxylase | 2-octaprenylphenol_C46H70O + oxygen => 6-hydroxy-2-octaprenylphenol_C46H70O2 | cytosol | - | - | -
r1764: 3-octaprenyl-4-hydroxybenzoate carboxy-lyase | 4-hydroxy-3-octaprenylbenzoate_C47H70O3 => 2-octaprenylphenol_C46H70O + CO2_CO2 | cytosol | - | AO090003000424 | -
r1765: 3-octaprenyl-4-hydroxybenzoate carboxy-lyase | 4-hydroxy-3-octaprenylbenzoate_C47H70O3 => 2-octaprenylphenol_C46H70O + CO2_CO2 | cytosol | - | AO090003000423 | -
r1729: Pyridoxal kinase | ATP_C10H16N5O13P3 + pyridoxamine_C8H12N2O2 => ADP_C10H15N5O10P2 + pyridoxamine 5'-phosphate_C8H13N2O5P | cytosol | - | AO090005000781 | -
r1127: Purine nucleosidase | adenosine_C10H13N5O4 => adenine_C5H5N5 + D-ribose_C5H10O5 | cytosol | - | AO090038000241 | -
r1148: Adenosine deaminase | adenine_C5H5N5 => hypoxanthine_C5H4N4O + NH3_H3N | cytosol | - | AO090011000781 | -
r1151: Xanthine-guanine phosphoribosyltransferase | hypoxanthine_C5H4N4O + 5-phospho-alpha-D-ribose 1-diphosphate_C5H13O14P3 => IMP_C10H13N4O8P + diphosphate_H4O7P2 | cytosol | - | AO090206000037 | -
r1128: Adenosine kinase | adenosine_C10H13N5O4 + ATP_C10H16N5O13P3 => ADP_C10H15N5O10P2 + AMP_C10H14N5O7P | cytosol | - | AO090009000617 | -
r990: Alpha-ketoglutarate-dependent taurine dioxygenase | 2-oxoglutarate_C5H6O5 + oxygen + taurine_C2H7NO3S => aminoacetaldehyde_C2H5NO + CO2_CO2 + H2S_H2S + succinate_C4H6O4 | cytosol | - | AO090003000525 | -
r991: Alpha-ketoglutarate-dependent taurine dioxygenase | 2-oxoglutarate_C5H6O5 + oxygen + taurine_C2H7NO3S => aminoacetaldehyde_C2H5NO + CO2_CO2 + H2S_H2S + succinate_C4H6O4 | cytosol | - | AO090023000531 | -
r992: Alpha-ketoglutarate-dependent taurine dioxygenase | 2-oxoglutarate_C5H6O5 + oxygen + taurine_C2H7NO3S => aminoacetaldehyde_C2H5NO + CO2_CO2 + H2S_H2S + succinate_C4H6O4 | cytosol | - | AO090005001496 | -
r771: Histidinol-phosphatase | L-histidinol phosphate_C6H12N3O4P => L-histidinol_C6H11N3O + phosphate_H3O4P | cytosol | - | AO090206000105 | -
r772: Histidinol-phosphatase | L-histidinol phosphate_C6H12N3O4P => L-histidinol_C6H11N3O + phosphate_H3O4P | cytosol | - | AO090010000720 | -
r925: Phenylalanine ammonia-lyase | L-phenylalanine_C9H11NO2 => cinnamate_C9H8O2 + NH3_H3N | cytosol | - | AO090701000601 | -
r1859: Cinnamate 4-hydroxylase | cinnamate_C9H8O2 + NADPH_C21H30N7O17P3 + oxygen => trans-4-coumarate_C9H8O3 + H2O_H2O + NADP(+)_C21H28N7O17P3 | cytosol | - | - | -
r926: Phenylalanine ammonia-lyase | L-phenylalanine_C9H11NO2 => cinnamate_C9H8O2 + NH3_H3N | cytosol | - | AO090011000788 | -
r927: Phenylalanine ammonia-lyase | L-phenylalanine_C9H11NO2 => cinnamate_C9H8O2 + NH3_H3N | cytosol | - | AO090026000586 | -
r928: Phenylalanine ammonia-lyase | L-phenylalanine_C9H11NO2 => cinnamate_C9H8O2 + NH3_H3N | cytosol | - | AO090005000532 | -
r963: Phenylalanyl-tRNA synthetase | ATP_C10H16N5O13P3 + L-phenylalanine_C9H11NO2 + transfer RNA => AMP_C10H14N5O7P + L-phenylalanyl-tRNA(Phe) + diphosphate_H4O7P2 | cytosol | - | AO090009000378 and AO090026000265 and AO090120000226 | -
r843: Lysyl-tRNA synthetase | ATP_C10H16N5O13P3 + L-lysine_C6H14N2O2 + transfer RNA => AMP_C10H14N5O7P + L-lysyl-tRNA(Lys) + diphosphate_H4O7P2 | cytosol | - | AO090003000186 | -
r844: Lysyl-tRNA synthetase | ATP_C10H16N5O13P3 + L-lysine_C6H14N2O2 + transfer RNA => AMP_C10H14N5O7P + L-lysyl-tRNA(Lys) + diphosphate_H4O7P2 | cytosol | - | AO090003000867 | -
r942: Polyamine oxidase | N-acetylputrescine_C6H14N2O + oxygen => 3-aminopropanal_C3H7NO + 4-aminobutanal_C4H9NO + hydrogen peroxide_H2O2 | cytosol | - | AO090010000340 | -
r940: Polyamine oxidase | N1-acetylspermidine_C9H21N3O + oxygen => 3-aminopropanal_C3H7NO + N-acetylputrescine_C6H14N2O + hydrogen peroxide_H2O2 | cytosol | - | AO090010000340 | -
r1814: Fatty acid synthase | acetyl-CoA_C23H38N7O17P3S + 9 malonyl-CoA_C24H38N7O19P3S + oxygen => norsolorinic acid | cytosol | - | AO090026000012 | -
r1815: Fatty acid synthase | acetyl-CoA_C23H38N7O17P3S + 9 malonyl-CoA_C24H38N7O19P3S + oxygen => norsolorinic acid | cytosol | - | AO090026000013 | -
r1816: Polyketide syntase | acetyl-CoA_C23H38N7O17P3S + 9 malonyl-CoA_C24H38N7O19P3S + oxygen => norsolorinic acid | cytosol | - | AO090026000009 | -
r1885: Heptaketide synthase | acetyl-CoA_C23H38N7O17P3S + malonyl-CoA_C24H38N7O19P3S => naphthalene-1,3,6,8-tetrol_C10H8O4 | cytosol | - | - | -
r1886: Tetrahydroxynaphthalene reductase | naphthalene-1,3,6,8-tetrol_C10H8O4 + NADPH_C21H30N7O17P3 => NADP(+)_C21H28N7O17P3 + scytalone_C10H10O4 | cytosol | - | - | -
r1887: Scytalone dehydratase | scytalone_C10H10O4 => naphthalene-1,3,8-triol_C10H8O3 | cytosol | - | ZY111007 | -
r1888: Tetrahydroxynaphthalene reductase | naphthalene-1,3,8-triol_C10H8O3 + NADPH_C21H30N7O17P3 => NADP(+)_C21H28N7O17P3 + vermelone_C10H10O3 | cytosol | - | - | -
r1889: Dehydration and reduction | vermelone_C10H10O3 => 1,8-DHN | cytosol | - | - | -
r1890: Polymerization reaction | 1,8-DHN => melanins | cytosol | - | - | -
r181: Propionyl-CoA carboxylase | ATP_C10H16N5O13P3 + HCO3_CH2O3 + propionyl-CoA_C24H40N7O17P3S => ADP_C10H15N5O10P2 + (S)-methylmalonyl-CoA_C25H40N7O19P3S + phosphate_H3O4P | cytosol | - | - | -
r182: Methylmalonyl-CoA decarboxylase | (S)-methylmalonyl-CoA_C25H40N7O19P3S => CO2_CO2 + propionyl-CoA_C24H40N7O17P3S | cytosol | - | AO090701000665 | -
r960: Tyrosyl-tRNA synthetase | ATP_C10H16N5O13P3 + transfer RNA + L-tyrosine_C9H11NO3 => AMP_C10H14N5O7P + L-tyrosyl-tRNA(Tyr) + diphosphate_H4O7P2 | cytosol | - | AO090124000024 | -
r1860: Phenylalanine ammonia-lyase | L-tyrosine_C9H11NO3 => trans-4-coumarate_C9H8O3 + NH3_H3N | cytosol | - | AO090005000532 | -
r1861: Phenylalanine ammonia-lyase | L-tyrosine_C9H11NO3 => trans-4-coumarate_C9H8O3 + NH3_H3N | cytosol | - | AO090011000788 | -
r1862: Phenylalanine ammonia-lyase | L-tyrosine_C9H11NO3 => trans-4-coumarate_C9H8O3 + NH3_H3N | cytosol | - | AO090701000601 | -
r1863: Phenylalanine ammonia-lyase | L-tyrosine_C9H11NO3 => trans-4-coumarate_C9H8O3 + NH3_H3N | cytosol | - | AO090026000586 | -
r1877: Tyrosinase | oxygen + L-tyrosine_C9H11NO3 => L-dopaquinone_C9H9NO4 + H2O_H2O | cytosol | - | AO090012000590 | -
r1883: Spontaneous conversion | L-dopaquinone_C9H9NO4 => 2,3-dihydroxyindole_C8H7NO2 | cytosol | - | - | -
r1884: Spontaneous conversion | 2,3-dihydroxyindole_C8H7NO2 => melanins | cytosol | - | - | -
r1878: Tyrosinase | oxygen + L-tyrosine_C9H11NO3 => L-dopaquinone_C9H9NO4 + H2O_H2O | cytosol | - | AO090023000424 | -
r1879: Tyrosinase | oxygen + L-tyrosine_C9H11NO3 => L-dopaquinone_C9H9NO4 + H2O_H2O | cytosol | - | AO090010000557 | -
r1880: Tyrosinase | oxygen + L-tyrosine_C9H11NO3 => L-dopaquinone_C9H9NO4 + H2O_H2O | cytosol | - | AO090026000145 | -
r1881: Tyrosinase | oxygen + L-tyrosine_C9H11NO3 => L-dopaquinone_C9H9NO4 + H2O_H2O | cytosol | - | AO090701000859 | -
r1882: Tyrosinase | oxygen + L-tyrosine_C9H11NO3 => L-dopaquinone_C9H9NO4 + H2O_H2O | cytosol | - | AO090113000032 | -
r1155: 5-nucleotidase | dTMP_C10H15N2O8P => thymidine_C10H14N2O5 + phosphate_H3O4P | cytosol | - | AO090103000444 | -
r727: Threonine aldolase | L-threonine_C4H9NO3 => acetaldehyde_C2H4O + glycine_C2H5NO2 | cytosol | - | AO090012000408 | -
r755: Threonine dehydratase | L-threonine_C4H9NO3 => NH3_H3N + 2-oxobutanoate_C4H6O3 | cytosol | - | AO090038000174 | -
r761: Threonyl tRNA synthetase | ATP_C10H16N5O13P3 + L-threonine_C4H9NO3 + transfer RNA => AMP_C10H14N5O7P + L-threonyl-tRNA(Thr) + diphosphate_H4O7P2 | cytosol | - | AO090009000201 | -
r1528: Phosphatidylinositol 3-kinase | ATP_C10H16N5O13P3 + 1-phosphatidyl-1D-myo-inositols_C11H17O13PR2 => ADP_C10H15N5O10P2 + 1-phosphatidyl-1D-myo-inositol 3-phosphates_C11H18O16P2R2 | cytosol | - | AO090011000608 | -
r1529: Phosphatidylinositol 3-kinase | ATP_C10H16N5O13P3 + 1-phosphatidyl-1D-myo-inositols_C11H17O13PR2 => ADP_C10H15N5O10P2 + 1-phosphatidyl-1D-myo-inositol 3-phosphates_C11H18O16P2R2 | cytosol | - | AO090120000393 | -
r1530: Phosphatidylinositol 3-kinase | ATP_C10H16N5O13P3 + 1-phosphatidyl-1D-myo-inositols_C11H17O13PR2 => ADP_C10H15N5O10P2 + 1-phosphatidyl-1D-myo-inositol 3-phosphates_C11H18O16P2R2 | cytosol | - | AO090206000006 | -
r1531: Phosphatidylinositol 3-kinase | ATP_C10H16N5O13P3 + 1-phosphatidyl-1D-myo-inositols_C11H17O13PR2 => ADP_C10H15N5O10P2 + 1-phosphatidyl-1D-myo-inositol 3-phosphates_C11H18O16P2R2 | cytosol | - | AO090020000426 | -
r1533: Phosphatidylinositol 4-kinase | ATP_C10H16N5O13P3 + 1-phosphatidyl-1D-myo-inositols_C11H17O13PR2 => ADP_C10H15N5O10P2 + 1-phosphatidyl-1D-myo-inositol 4-phosphates_C11H18O16P2R2 | cytosol | - | AO090026000314 | -
r1534: Phosphatidylinositol 4-kinase | ATP_C10H16N5O13P3 + 1-phosphatidyl-1D-myo-inositols_C11H17O13PR2 => ADP_C10H15N5O10P2 + 1-phosphatidyl-1D-myo-inositol 4-phosphates_C11H18O16P2R2 | cytosol | - | AO090026000840 | -
r1520: Phosphatidylinositol synthase | CDP-diacylglycerols_C14H19N3O15P2R2 + myo-inositol_C6H12O6 => CMP_C9H14N3O8P + 1-phosphatidyl-1D-myo-inositols_C11H17O13PR2 | cytosol | - | AO090005001121 | -
r670: L-serine dehydratase | L-serine_C3H7NO3 => NH3_H3N + pyruvate_C3H4O3 | cytosol | - | AO090023000790 | -
r757: Seryl-tRNA synthetase | ATP_C10H16N5O13P3 + L-serine_C3H7NO3 + transfer RNA => AMP_C10H14N5O7P + L-seryl-tRNA(Ser) + diphosphate_H4O7P2 | cytosol | - | AO090005000706 | -
r762: Selenocysteine synthase | L-seryl-tRNA(Ser) + selenophosphate_H3O3PSe => H2O_H2O + L-selenocysteinyl-tRNA(Sec) + phosphate_H3O4P | cytosol | - | ZY140875 | -
r758: Seryl-tRNA synthetase | ATP_C10H16N5O13P3 + L-serine_C3H7NO3 + transfer RNA => AMP_C10H14N5O7P + L-seryl-tRNA(Ser) + diphosphate_H4O7P2 | cytosol | - | AO090009000712 | -
r1558: Serine decarboxylase | L-serine_C3H7NO3 => CO2_CO2 + ethanolamine_C2H7NO | cytosol | - | - | -
r1559: Ethanolamine kinase | ATP_C10H16N5O13P3 + ethanolamine_C2H7NO => ADP_C10H15N5O10P2 + ethanolamine phosphate_C2H8NO4P | cytosol | - | AO090038000268 | -
r715: Phosphoserine phosphatase | O-phospho-L-serine_C3H8NO6P => phosphate_H3O4P + L-serine_C3H7NO3 | cytosol | - | AO090020000345 | -
r716: Phosphoserine phosphatase | O-phospho-L-serine_C3H8NO6P => phosphate_H3O4P + L-serine_C3H7NO3 | cytosol | - | AO090308000017 | -
r1653: Phospholipase C | phosphatidylethanolamines_C7H12NO8PR2 => diglycerides_C5H6O5R2 + ethanolamine phosphate_C2H8NO4P | cytosol | - | AO090005001097 | -
r1654: Phospholipase C | phosphatidylethanolamines_C7H12NO8PR2 => diglycerides_C5H6O5R2 + ethanolamine phosphate_C2H8NO4P | cytosol | - | AO090103000073 | -
r1892: RNA formation | 0.256 ATP_C10H16N5O13P3 + 0.196 CTP_C9H16N3O14P3 + 0.286 GTP_C10H16N5O14P3 + 0.262 UTP_C9H15N2O15P3 => ribonucleic acids | cytosol | - | - | -
r585: Aspartyl-tRNA synthetase | L-aspartate_C4H7NO4 + ATP_C10H16N5O13P3 + transfer RNA => AMP_C10H14N5O7P + L-aspartyl-tRNA(Asp) + diphosphate_H4O7P2 | cytosol | - | AO090005000838 | -
r587: Aspartyl-tRNA synthetase | L-aspartate_C4H7NO4 + ATP_C10H16N5O13P3 + transfer RNA => AMP_C10H14N5O7P + L-aspartyl-tRNA(Asp) + diphosphate_H4O7P2 | cytosol | - | AO090026000603 | -
r588: Aspartyl-tRNA synthetase | L-aspartate_C4H7NO4 + ATP_C10H16N5O13P3 + transfer RNA => AMP_C10H14N5O7P + L-aspartyl-tRNA(Asp) + diphosphate_H4O7P2 | cytosol | - | AO090023000726 | -
r705: Glutaminyl-tRNA synthetase | ATP_C10H16N5O13P3 + L-glutamine_C5H10N2O3 + transfer RNA => AMP_C10H14N5O7P + L-glutaminyl-tRNA(Gln) + diphosphate_H4O7P2 | cytosol | - | AO090701000597 | -
r700: Glutaminase | L-glutamine_C5H10N2O3 => L-glutamate_C5H9NO4 + NH3_H3N | cytosol | - | AO090001000626 | -
r763: Glutamine amidotransferase cyclase | L-glutamine_C5H10N2O3 + 5-[(5-phospho-1-deoxy-D-ribulos-1-ylamino)methylideneamino]-1-(5-phospho-D-ribosyl)imidazole-4-carboxamide_C15H25N5O15P2 => 5-amino-1-(5-phospho-D-ribosyl)imidazole-4-carboxamide_C9H15N4O8P + D-erythro-1-(imidazol-4-yl)glycerol 3-phosphate_C6H11N2O6P + L-glutamate_C5H9NO4 | cytosol | - | AO090001000740 | -
r769: Imidazoleglycerol-phosphate dehydratase | D-erythro-1-(imidazol-4-yl)glycerol 3-phosphate_C6H11N2O6P => 3-(imidazol-4-yl)-2-oxopropyl phosphate_C6H9N2O5P | cytosol | - | AO090701000070 | -
r1030: Phosphoribosylformylglycinamidine synthase | ATP_C10H16N5O13P3 + N(2)-formyl-N(1)-(5-phospho-D-ribosyl)glycinamide_C8H15N2O9P + L-glutamine_C5H10N2O3 => ADP_C10H15N5O10P2 + 2-formamido-N(1)-(5-phospho-D-ribosyl)acetamidine_C8H16N3O8P + L-glutamate_C5H9NO4 + phosphate_H3O4P | cytosol | - | AO090102000389 | -
r1029: Phosphoribosylformylglycinamidine cyclo-ligase | ATP_C10H16N5O13P3 + 2-formamido-N(1)-(5-phospho-D-ribosyl)acetamidine_C8H16N3O8P => ADP_C10H15N5O10P2 + 5-amino-1-(5-phospho-D-ribosyl)imidazole_C8H14N3O7P + phosphate_H3O4P | cytosol | - | AO090701000066 | -
r1033: Amidophosphoribosyltransferase | L-glutamine_C5H10N2O3 + 5-phospho-alpha-D-ribose 1-diphosphate_C5H13O14P3 => L-glutamate_C5H9NO4 + diphosphate_H4O7P2 + 5-phospho-D-ribosylamine_C5H12NO7P | cytosol | - | AO090701000173 | -
r1101: CTP synthase | ATP_C10H16N5O13P3 + L-glutamine_C5H10N2O3 + UTP_C9H15N2O15P3 => ADP_C10H15N5O10P2 + CTP_C9H16N3O14P3 + L-glutamate_C5H9NO4 + phosphate_H3O4P | cytosol | - | AO090026000606 | -
r569: Aspartokinase | L-aspartate_C4H7NO4 + ATP_C10H16N5O13P3 => ADP_C10H15N5O10P2 + 4-phospho-L-aspartate_C4H8NO7P | cytosol | - | AO090009000702 | -
r1694: Aspartate 1-decarboxylase | L-aspartate_C4H7NO4 => CO2_CO2 + beta-alanine_C3H7NO2 | cytosol | - | - | -
r1521: Phosphatidylserine decarboxylase | phosphatidylserine_C8H12NO10PR2 => CO2_CO2 + phosphatidylethanolamines_C7H12NO8PR2 | cytosol | - | AO090005001124 | -
r1522: Phosphatidylserine decarboxylase | phosphatidylserine_C8H12NO10PR2 => CO2_CO2 + phosphatidylethanolamines_C7H12NO8PR2 | cytosol | - | AO090012000733 | -
r1525: Phosphatidylserine decarboxylase | phosphatidylserine_C8H12NO10PR2 => CO2_CO2 + phosphatidylethanolamines_C7H12NO8PR2 | cytosol | - | ZY110723 | -
r1125: Xanthine-guanine phosphoribosyltransferase | 5-phospho-alpha-D-ribose 1-diphosphate_C5H13O14P3 + xanthine_C5H4N4O2 => diphosphate_H4O7P2 + xanthosine 5'-phosphate_C10H13N4O9P | cytosol | - | AO090206000037 | -
r1152: Xanthine-guanine phosphoribosyltransferase | guanine_C5H5N5O + 5-phospho-alpha-D-ribose 1-diphosphate_C5H13O14P3 => GMP_C10H14N5O8P + diphosphate_H4O7P2 | cytosol | - | AO090206000037 | -
r232: D-xylulose kinase | ATP_C10H16N5O13P3 + D-xylulose_C5H10O5 => ADP_C10H15N5O10P2 + D-xylulose 5-phosphate_C5H11O8P | cytosol | - | AO090020000603 | -
r53: Ribulose-phosphate 3-epimerase | D-ribulose 5-phosphate_C5H11O8P <=> D-xylulose 5-phosphate_C5H11O8P | cytosol | - | AO090012000303 | -
r242: L-ribulose-5-phosphate 4-epimerase | L-ribulose 5-phosphate_C5H11O8P <=> D-xylulose 5-phosphate_C5H11O8P | cytosol | - | AO090009000063 | -
r243: L-ribulose-5-phosphate 4-epimerase | L-ribulose 5-phosphate_C5H11O8P <=> D-xylulose 5-phosphate_C5H11O8P | cytosol | - | AO090026000216 | -
r244: L-ribulose-5-phosphate 4-epimerase | L-ribulose 5-phosphate_C5H11O8P <=> D-xylulose 5-phosphate_C5H11O8P | cytosol | - | AO090701000461 | -
r131: Methylglyoxal synthase | glycerone phosphate_C3H7O6P => methylglyoxal_C3H4O2 + phosphate_H3O4P | cytosol | - | ZY097848 | -
r260: UDP-glucose 4-epimerase | UDP-D-galactose_C15H24N2O17P2 <=> UDP-glucose_C15H24N2O17P2 | cytosol | - | AO090010000463 | -
r261: UDP-glucose 4-epimerase | UDP-D-galactose_C15H24N2O17P2 <=> UDP-glucose_C15H24N2O17P2 | cytosol | - | AO090003001495 | -
r336: 1,3-beta-glucan synthase | UDP-glucose_C15H24N2O17P2 => 1,3-beta-D-glucan + UDP_C9H14N2O12P2 | cytosol | - | AO090009000174 and AO090009000686 | -
r446: Exo-beta-1,3-glucanase | 1,3-beta-D-glucan => alpha-D-glucose_C6H12O6 | cytosol | - | AO090003000990 | -
r376: Glycogen synthase | UDP-glucose_C15H24N2O17P2 => glycogenin_C10H10N2O3R2 + UDP_C9H14N2O12P2 | cytosol | - | AO090102000361 | -
r377: 1,4-alpha-glucan branching enzyme | glycogenin_C10H10N2O3R2 => glycogen | cytosol | - | AO090010000483 | -
r464: Alpha-amylase | glycogen => alpha-D-glucose_C6H12O6 | cytosol | - | AO090005001193 | -
r465: Alpha-amylase | glycogen => alpha-D-glucose_C6H12O6 | cytosol | - | AO090003001497 | -
r451: Alpha-1,3-glucan synthase | UDP-glucose_C15H24N2O17P2 => 1,3-beta-D-glucan + UDP_C9H14N2O12P2 | cytosol | - | AO090003001500 | -
r452: Alpha-1,3-glucan synthase | UDP-glucose_C15H24N2O17P2 => 1,3-beta-D-glucan + UDP_C9H14N2O12P2 | cytosol | - | AO090026000523 | -
r453: Alpha-1,3-glucan synthase | UDP-glucose_C15H24N2O17P2 => 1,3-beta-D-glucan + UDP_C9H14N2O12P2 | cytosol | - | AO090010000106 | -
r334: UDP-glucose 4-epimerase | UDP-N-acetyl-D-glucosamine_C17H27N3O17P2 <=> UDP-N-acetyl-D-galactosamine_C17H27N3O17P2 | cytosol | - | AO090010000463 | -
r335: UDP-glucose 4-epimerase | UDP-N-acetyl-D-glucosamine_C17H27N3O17P2 <=> UDP-N-acetyl-D-galactosamine_C17H27N3O17P2 | cytosol | - | AO090005001490 | -
r427: Chitin synthase | UDP-N-acetyl-D-glucosamine_C17H27N3O17P2 => chitin + UDP_C9H14N2O12P2 | cytosol | - | AO090005001370 | -
r428: Chitin synthase | UDP-N-acetyl-D-glucosamine_C17H27N3O17P2 => chitin + UDP_C9H14N2O12P2 | cytosol | - | AO090011000449 | -
r429: Chitin synthase | UDP-N-acetyl-D-glucosamine_C17H27N3O17P2 => chitin + UDP_C9H14N2O12P2 | cytosol | - | AO090012000084 | -
r430: Chitin synthase | UDP-N-acetyl-D-glucosamine_C17H27N3O17P2 => chitin + UDP_C9H14N2O12P2 | cytosol | - | AO090206000079 | -
r431: Chitin synthase | UDP-N-acetyl-D-glucosamine_C17H27N3O17P2 => chitin + UDP_C9H14N2O12P2 | cytosol | - | AO090701000589 | -
r432: Chitin synthase | UDP-N-acetyl-D-glucosamine_C17H27N3O17P2 => chitin + UDP_C9H14N2O12P2 | cytosol | - | AO090005001370 | -
r433: Chitin synthase | UDP-N-acetyl-D-glucosamine_C17H27N3O17P2 => chitin + UDP_C9H14N2O12P2 | cytosol | - | AO090005001371 | -
r434: Chitin synthase | UDP-N-acetyl-D-glucosamine_C17H27N3O17P2 => chitin + UDP_C9H14N2O12P2 | cytosol | - | AO090113000128 | -
r435: Chitin synthase | UDP-N-acetyl-D-glucosamine_C17H27N3O17P2 => chitin + UDP_C9H14N2O12P2 | cytosol | - | AO090005000579 | -
r436: Chitin synthase | UDP-N-acetyl-D-glucosamine_C17H27N3O17P2 => chitin + UDP_C9H14N2O12P2 | cytosol | - | AO090026000212 | -
r437: Chitin synthase | UDP-N-acetyl-D-glucosamine_C17H27N3O17P2 => chitin + UDP_C9H14N2O12P2 | cytosol | - | AO090026000321 | -
r438: Chitin synthase | UDP-N-acetyl-D-glucosamine_C17H27N3O17P2 => chitin + UDP_C9H14N2O12P2 | cytosol | - | AO090026000323 | -
r439: Chitin synthase | UDP-N-acetyl-D-glucosamine_C17H27N3O17P2 => chitin + UDP_C9H14N2O12P2 | cytosol | - | ZY029184 | -
r1706: Phosphomethylpyrimidine kinase | 4-amino-2-methyl-5-phosphomethylpyrimidine_C6H10N3O4P + ATP_C10H16N5O13P3 => ADP_C10H15N5O10P2 + 4-amino-2-methyl-5-diphosphomethylpyrimidine_C6H11N3O7P2 | cytosol | - | ZY087836 | -
r1167: Ribonucleoside-diphosphate reductase | CDP_C9H15N3O11P2 + thioredoxin dithiol_C6H9NO2S2R2 => dCDP_C9H15N3O10P2 + thioredoxin disulfide_C6H7NO2S2R2 | cytosol | - | AO090023000916 | -
r1126: Purine nucleosidase | guanosine_C10H13N5O5 => guanine_C5H5N5O + D-ribose_C5H10O5 | cytosol | - | AO090038000241 | -
r1150: Adenosine kinase | ATP_C10H16N5O13P3 + guanosine_C10H13N5O5 => ADP_C10H15N5O10P2 + GMP_C10H14N5O8P | cytosol | - | AO090009000617 | -
r774: ATP phosphoribosyltransferase | ATP_C10H16N5O13P3 + 5-phospho-alpha-D-ribose 1-diphosphate_C5H13O14P3 => diphosphate_H4O7P2 + 1-(5-phospho-D-ribosyl)-ATP_C15H25N5O20P4 | cytosol | - | AO090005000135 | -
r767: Histidinol dehydrogenase | 1-(5-phospho-D-ribosyl)-ATP_C15H25N5O20P4 => diphosphate_H4O7P2 + phosphoribosyl-AMP_C15H23N5O14P2 | cytosol | - | AO090005000146 | -
r768: Histidinol dehydrogenase | phosphoribosyl-AMP_C15H23N5O14P2 => 1-(5-phospho-D-ribosyl)-5-[(5-phospho-D-ribosylamino)methylideneamino]imidazole-4-carboxamide_C15H25N5O15P2 | cytosol | - | AO090005000146 | -
r766: 5-proFAR isomerase | 1-(5-phospho-D-ribosyl)-5-[(5-phospho-D-ribosylamino)methylideneamino]imidazole-4-carboxamide_C15H25N5O15P2 => 5-[(5-phospho-1-deoxy-D-ribulos-1-ylamino)methylideneamino]-1-(5-phospho-D-ribosyl)imidazole-4-carboxamide_C15H25N5O15P2 | cytosol | - | AO090009000641 | -
r1724: Nicotinate-nucleotide pyrophosphorylase | 5-phospho-alpha-D-ribose 1-diphosphate_C5H13O14P3 + quinolinate_C7H5NO4 => CO2_CO2 + nicotinate D-ribonucleotide_C11H14NO9P + diphosphate_H4O7P2 | cytosol | - | AO090020000041 | -
r466: Mannosyl-oligosaccharide 1,2-alpha-mannosidase | mannans_C6H10O5 => D-mannose_C6H12O6 | cytosol | - | AO090003000476 | -
r310: Hexokinase | ATP_C10H16N5O13P3 + D-mannose_C6H12O6 => ADP_C10H15N5O10P2 + D-mannose 6-phosphate_C6H13O9P | cytosol | - | AO090001000710 | -
r300: Phosphomannomutase | D-mannose 1-phosphate_C6H13O9P <=> D-mannose 6-phosphate_C6H13O9P | cytosol | - | AO090003000030 | -
r311: Hexokinase | ATP_C10H16N5O13P3 + D-mannose_C6H12O6 => ADP_C10H15N5O10P2 + D-mannose 6-phosphate_C6H13O9P | cytosol | - | AO090003001508 | -
r312: Hexokinase | ATP_C10H16N5O13P3 + D-mannose_C6H12O6 => ADP_C10H15N5O10P2 + D-mannose 6-phosphate_C6H13O9P | cytosol | - | AO090005000003 | -
r313: Hexokinase | ATP_C10H16N5O13P3 + D-mannose_C6H12O6 => ADP_C10H15N5O10P2 + D-mannose 6-phosphate_C6H13O9P | cytosol | - | AO090005000083 | -
r314: Hexokinase | ATP_C10H16N5O13P3 + D-mannose_C6H12O6 => ADP_C10H15N5O10P2 + D-mannose 6-phosphate_C6H13O9P | cytosol | - | AO090012000259 | -
r467: Mannosyl-oligosaccharide 1,2-alpha-mannosidase | mannans_C6H10O5 => D-mannose_C6H12O6 | cytosol | - | AO090009000178 | -
r468: Mannosyl-oligosaccharide 1,2-alpha-mannosidase | mannans_C6H10O5 => D-mannose_C6H12O6 | cytosol | - | AO090003000057 | -
r469: Alpha-mannosidase | mannans_C6H10O5 => D-mannose_C6H12O6 | cytosol | - | AO090005001458 | -
r470: Alpha-mannosidase | mannans_C6H10O5 => D-mannose_C6H12O6 | cytosol | - | AO090003001225 | -
r471: Beta-mannosidase | mannans_C6H10O5 => D-mannose_C6H12O6 | cytosol | - | AO090001000556 | -
r472: Beta-mannosidase | mannans_C6H10O5 => D-mannose_C6H12O6 | cytosol | - | AO090005000740 | -
r307: UDP-glucose glycoprotein glucosyltransferase | GDP-mannose_C16H25N5O16P2 => 1,4-beta-D-mannan + GDP_C10H15N5O11P2 | cytosol | - | AO090011000515 | -
r308: Endo-1,4-beta-mannosidase | 1,4-beta-D-mannan => D-mannose_C6H12O6 | cytosol | - | AO090038000444 | -
r309: Endo-1,4-beta-mannosidase | 1,4-beta-D-mannan => D-mannose_C6H12O6 | cytosol | - | AO090010000122 | -
r301: Mannose-1-phosphate guanylyltransferase | GTP_C10H16N5O14P3 + D-mannose 1-phosphate_C6H13O9P => GDP-mannose_C16H25N5O16P2 + diphosphate_H4O7P2 | cytosol | - | AO090003001069 | -
r1068: GTP diphosphokinase | ATP_C10H16N5O13P3 + GTP_C10H16N5O14P3 => AMP_C10H14N5O7P + guanosine 3'-diphosphate 5'-triphosphate | cytosol | - | - | -
r1170: Ribonucleoside-triphosphate reductase | GTP_C10H16N5O14P3 + thioredoxin dithiol_C6H9NO2S2R2 => dGTP_C10H16N5O13P3 + thioredoxin disulfide_C6H7NO2S2R2 | cytosol | - | AO090120000352 | -
r1667: GTP cyclohydrolase I | GTP_C10H16N5O14P3 => 7,8-dihydroneopterin 3'-triphosphate_C9H16N5O13P3 + formate_CH2O2 | cytosol | - | AO090001000235 | -
r1669: Alkaline phosphatase | 7,8-dihydroneopterin 3'-triphosphate_C9H16N5O13P3 => 7,8-dihydroneopterin_C9H13N5O4 + 3 phosphate_H3O4P | cytosol | - | AO090012000725 | -
r1673: Dihydroneopterin aldolase | 7,8-dihydroneopterin_C9H13N5O4 => 2-amino-6-(hydroxymethyl)-7,8-dihydropteridin-4-ol_C7H9N5O2 + glycoaldehyde | cytosol | - | AO090011000651 | -
r1674: Dihydroneopterin aldolase | 2-amino-6-(hydroxymethyl)-7,8-dihydropteridin-4-ol_C7H9N5O2 + ATP_C10H16N5O13P3 => (2-amino-4-hydroxy-7,8-dihydropteridin-6-yl)methyl trihydrogen diphosphate_C7H11N5O8P2 + AMP_C10H14N5O7P | cytosol | - | AO090011000651 | -
r1670: Alkaline phosphatase | 7,8-dihydroneopterin 3'-triphosphate_C9H16N5O13P3 => 7,8-dihydroneopterin_C9H13N5O4 + 3 phosphate_H3O4P | cytosol | - | AO090120000280 | -
r1671: Alkaline phosphatase | 7,8-dihydroneopterin 3'-triphosphate_C9H16N5O13P3 => 7,8-dihydroneopterin_C9H13N5O4 + 3 phosphate_H3O4P | cytosol | - | AO090023000621 | -
r1672: Alkaline phosphatase | 7,8-dihydroneopterin 3'-triphosphate_C9H16N5O13P3 => 7,8-dihydroneopterin_C9H13N5O4 + 3 phosphate_H3O4P | cytosol | - | AO090005000279 | -
r1668: GTP cyclohydrolase I | GTP_C10H16N5O14P3 => 7,8-dihydroneopterin 3'-triphosphate_C9H16N5O13P3 + formate_CH2O2 | cytosol | - | AO090102000517 | -
r1773: GTP cyclohydrolase II | GTP_C10H16N5O14P3 => 2,5-diamino-6-hydroxy-4-(5'-phosphoribosylamino)-pyrimidine_C9H16N5O8P + formate_CH2O2 + diphosphate_H4O7P2 | cytosol | - | AO090012000551 | -
r1775: Diaminohydroxyphosphoribosylaminopyrimidine deaminase | 2,5-diamino-6-hydroxy-4-(5'-phosphoribosylamino)-pyrimidine_C9H16N5O8P => 5-amino-6-(5-phosphoribosylamino)uracil_C9H15N4O9P + NH3_H3N | cytosol | - | - | -
r1774: GTP cyclohydrolase II | GTP_C10H16N5O14P3 => 2,5-diamino-6-hydroxy-4-(5'-phosphoribosylamino)-pyrimidine_C9H16N5O8P + formate_CH2O2 + diphosphate_H4O7P2 | cytosol | - | AO090701000398 | -
r1172: Ribonucleoside-triphosphate reductase | thioredoxin dithiol_C6H9NO2S2R2 + UTP_C9H15N2O15P3 => dUTP_C9H15N2O14P3 + thioredoxin disulfide_C6H7NO2S2R2 | cytosol | - | AO090120000352 | -
r1031: 5-phosphoribosylglycinamide formyltransferase | 10-formyltetrahydrofolate_C20H23N7O7 + N(1)-(5-phospho-D-ribosyl)glycinamide_C7H15N2O8P => N(2)-formyl-N(1)-(5-phospho-D-ribosyl)glycinamide_C8H15N2O9P + tetrahydrofolate_C19H23N7O6 | cytosol | - | AO090011000545 | -
r1687: Glycinamide ribotide transformylase | 10-formyltetrahydrofolate_C20H23N7O7 + N(1)-(5-phospho-D-ribosyl)glycinamide_C7H15N2O8P => N(2)-formyl-N(1)-(5-phospho-D-ribosyl)glycinamide_C8H15N2O9P + tetrahydrofolate_C19H23N7O6 | cytosol | - | AO090011000544 | -
r519: 3-phosphoadenosine-5-phosphosulfate reductase | 3'-phospho-5'-adenylyl sulfate_C10H15N5O13P2S + thioredoxin dithiol_C6H9NO2S2R2 => sulfite_H2O3S + thioredoxin disulfide_C6H7NO2S2R2 + adenosine 3',5'-bisphosphate_C10H15N5O10P2 | cytosol | - | AO090020000347 | -
r656: 3-phosphoadenosine-5-phosphosulfate reductase | 3'-phospho-5'-adenylyl sulfate_C10H15N5O13P2S + thioredoxin dithiol_C6H9NO2S2R2 => sulfite_H2O3S + thioredoxin disulfide_C6H7NO2S2R2 + adenosine 3',5'-bisphosphate_C10H15N5O10P2 | cytosol | - | AO090020000347 | -